One subsystem of SRR9222138.asm1 (Gibbons-Lab/2021_microbiome_course_data), a genome-scale metabolic model of an organism or community that the file does not name: 6 reactions and 7 genes.
The model file names no subsystems; reactions are grouped by the subsystem or pathway that their identifiers have in BiGG, VMH, KEGG or MetaCyc, so a group may be only a fragment of its pathway.

1. Aldehyde dehydrogenase  formaldehyde  NAD, EC 1.2.1.46
   Formaldehyde + H2O + Nicotinamide adenine dinucleotide => Formate + 2 H+ + Nicotinamide adenine dinucleotide - reduced  (cytosol)
   Genes: k141_82_251
   Rhea 16425, 16426; KEGG R00604; MetaNetX MNXR95732

2. CYTBD2
   2 H+ [cytosol] + Menaquinol 8 [cytosol] + 0.5 O2 [cytosol] => H2O [cytosol] + 2 H+ [extracellular space] + Menaquinone 8 [cytosol]
   Genes: k141_87_67 and k141_87_68
   MetaNetX MNXR97032

3. Nitronate Monooxygenase
   Ethanolamine + Reduced FMN + O2 => Acetaldehyde + FMN C17H19N4O9P + Nitrite + 6 H+  (cytosol)
   Genes: k141_58_78 or k141_87_15

4. MNXR84814
   6 Reduced ferredoxin + 8 H+ + Sulfite => 6 Oxidized ferredoxin + 3 H2O + Hydrogen sulfide  (cytosol)

5. CMCBTFL
   Carboxymycobactin T (R=8 carbon, final carbon is carboxyl group) [cytosol] + Iron (Fe3+) [extracellular space] => Iron(III) chelated carboxymycobactin T (R=8 carbon, final carbon is carboxyl group) [cytosol]
   Genes: k141_139_144 and k141_82_51
   MetaNetX MNXR96798

6. CMCBTFU
   Iron(III) chelated carboxymycobactin T (R=8 carbon, final carbon is carboxyl group) => Carboxymycobactin T (R=8 carbon, final carbon is carboxyl group) + Iron (Fe3+) + H+  (cytosol)
   Genes: k141_139_144 and k141_82_51
   MetaNetX MNXR96799

Genes: k141_82_251, k141_139_144, k141_82_51, k141_87_67, k141_87_68, k141_58_78, k141_87_15

Subsystem: Redox Metabolism